SGB_006 (petemeng/metagenomics-best-practices): pyrimidine deoxyribonucleotide phosphorylation
Organism: an organism or community that the file does not name
20 reactions and 6 genes.

reaction | equation | compartment | EC | gene rule | PMID
ATP:2'-deoxy-5-hydroxymethylcytidine-5'-diphosphate phosphotransferase | ATP + 2'-Deoxy-5-hydroxymethylcytidine-5'-diphosphate <=> ADP + 2'-Deoxy-5-hydroxymethylcytidine-5'-triphosphate | cytosol | 2.7.4.6 | SGB_006__k141_16279_6 or SGB_006__k141_38173_3 | -
ATP:5-hydroxymethyldeoxycytidylate phosphotransferase | ADP + 2'-Deoxy-5-hydroxymethylcytidine-5'-diphosphate <=> H+ + ATP + 5-Hydroxymethyldeoxycytidylate | cytosol | 2.7.4.12, 2.7.4.13, 2.7.4.9 | SGB_006__k141_11894_4 or SGB_006__k141_45418_9 | -
ATP:UDP phosphotransferase | ATP + UDP <=> ADP + UTP | cytosol | 2.7.4.6 | SGB_006__k141_16279_6 or SGB_006__k141_38173_3 | -
ATP:UMP phosphotransferase | H+ + ATP + UMP <=> ADP + UDP | cytosol | 2.7.4.22, 2.7.4.14 | SGB_006__k141_20900_14 or SGB_006__k141_38720_16 | -
ATP:GDP phosphotransferase | ATP + GDP <=> ADP + GTP | cytosol | 2.7.4.6 | SGB_006__k141_16279_6 or SGB_006__k141_38173_3 | -
ATP:nucleoside-diphosphate phosphotransferase | ATP + NDP <=> ADP + NTP | cytosol | 2.7.4.6 | SGB_006__k141_16279_6 or SGB_006__k141_38173_3 | -
ATP:CMP phosphotransferase | H+ + ATP + CMP => ADP + CDP | cytosol | 2.7.4.22, 2.7.4.14 | SGB_006__k141_20900_14 or SGB_006__k141_38720_16 | -
ATP:CDP phosphotransferase | ATP + CDP <=> ADP + CTP | cytosol | 2.7.4.6 | SGB_006__k141_16279_6 or SGB_006__k141_38173_3 | -
ATP:IDP phosphotransferase | ATP + IDP <=> ADP + ITP | cytosol | 2.7.4.6 | SGB_006__k141_16279_6 or SGB_006__k141_38173_3 | -
ATP:dADP phosphotransferase | ATP + dADP <=> ADP + dATP | cytosol | 2.7.4.6 | SGB_006__k141_16279_6 or SGB_006__k141_38173_3 | -
ATP:dCMP phosphotransferase | H+ + ATP + dCMP <=> ADP + dCDP | cytosol | 2.7.4.22, 2.7.4.14 | SGB_006__k141_20900_14 or SGB_006__k141_38720_16 | -
ATP:dCDP phosphotransferase | ATP + dCDP <=> ADP + dCTP | cytosol | 2.7.4.6 | SGB_006__k141_16279_6 or SGB_006__k141_38173_3 | -
ATP:(d)GMP phosphotransferase | H+ + ATP + dGMP <=> ADP + dGDP | cytosol | 2.7.4.8 | SGB_006__k141_11894_4 or SGB_006__k141_45418_9 | -
ATP:dGDP phosphotransferase | ATP + dGDP <=> ADP + dGTP | cytosol | 2.7.4.6 | SGB_006__k141_16279_6 or SGB_006__k141_38173_3 | -
ATP:dTMP phosphotransferase | H+ + ATP + dTMP <=> ADP + dTDP | cytosol | 2.7.4.12, 2.7.4.13, 2.7.4.9 | SGB_006__k141_11894_4 or SGB_006__k141_45418_9 | -
ATP:dTDP phosphotransferase | ATP + dTDP <=> ADP + TTP | cytosol | 2.7.4.6 | SGB_006__k141_16279_6 or SGB_006__k141_38173_3 | -
ATP:dUMP phosphotransferase | H+ + ATP + dUMP <=> ADP + dUDP | cytosol | 2.7.4.12, 2.7.4.13, 2.7.4.9 | SGB_006__k141_11894_4 | -
ATP:dUDP phosphotransferase | ATP + dUDP <=> ADP + dUTP | cytosol | 2.7.4.6 | SGB_006__k141_16279_6 or SGB_006__k141_38173_3 | -
ATP:dIDP phosphotransferase | ATP + dIDP <=> ADP + dITP | cytosol | 2.7.4.6 | SGB_006__k141_16279_6 or SGB_006__k141_38173_3 | -
ATP:deoxynucleoside-phosphate phosphotransferase | ATP + Deoxynucleoside phosphate <=> ADP + Deoxynucleoside diphosphate | cytosol | 2.7.4.25, 2.7.4.14, 2.7.4.13 | SGB_006__k141_11894_4 or SGB_006__k141_20900_14 or SGB_006__k141_45418_9 | -

Genes: SGB_006__k141_16279_6, SGB_006__k141_38173_3, SGB_006__k141_11894_4, SGB_006__k141_45418_9, SGB_006__k141_20900_14, SGB_006__k141_38720_16